# Pentose and glucuronate interconversions - Bifidobacterium breve 12L
KEGG pathway bbre00040
Organism: Bifidobacterium breve 12L (Prokaryotes > Bacteria > Actinomycetota > Bifidobacterium)
Genes are placed on KEGG's reference pathway by orthology. The organism may not use every step.
Class: Metabolism > Carbohydrate metabolism

## Reactions
Xylitol <=> D-Xylulose. Xylitol + NAD+ <=> D-Xylulose + NADH + H+ (R01896, EC 1.1.1.9). Catalysed by D-xylulose reductase: B12L_1575.
D-Xylulose <=> D-Xylulose 5-phosphate. ATP + D-Xylulose <=> ADP + D-Xylulose 5-phosphate (R01639, EC 2.7.1.17). Catalysed by xylulokinase: B12L_1728.
D-Glucose 1-phosphate => UDP-glucose. UTP + D-Glucose 1-phosphate <=> Diphosphate + UDP-glucose (R00289, EC 2.7.7.9). Catalysed by UTP--glucose-1-phosphate uridylyltransferase: B12L_0946.
2-Dehydro-3-deoxy-D-xylonate <=> Pyruvate. 2-Dehydro-3-deoxy-D-xylonate <=> Pyruvate + Glycolaldehyde (R01782, EC 4.1.2.28). Catalysed by 2-dehydro-3-deoxy-D-pentonate aldolase: B12L_1670, B12L_1235.
D-Ribulose 5-phosphate <=> D-Xylulose 5-phosphate (R01529, EC 5.1.3.1). Catalysed by ribulose-phosphate 3-epimerase: rpe (B12L_0963).
